Inositol phosphate metabolism in Campylobacter coli 86119
Subsystem of AGORA2 Campylobacter coli 86119, a genome-scale metabolic model of Campylobacter coli 86119, version 2.01. It holds 5 reactions and 6 genes.

reaction | equation | compartment | EC | gene rule | PMID
1-Phosphatidyl-1D-Myo-Inositol-3, 4-Bisphosphate 4-Phosphohydrolase | H2O + 1-phosphatidyl-1D-myo-inositol 3,4-bisphosphate(5-) => 1-phosphatidyl-1D-myo-inositol 3-phosphate(3-) + phosphate | cytosol | 3.1.3.66 | CCO16_RS08750 | -
Inositol-1, 4, 5-Trisphosphate 3-Kinase | ATP + 1D-myo-inositol 1,4,5-trisphosphate(6-) => ADP + H+ + 1D-myo-inositol 1,3,4,5-tetrakisphosphate(8-) | cytosol | - | CCO16_RS01525 or FOC43_RS03620 [WP_002776725.1] | -
Inositol-3, 4-Bisphosphate 4-Phosphatase | H2O + 1D-myo-Inositol 3,4-bisphosphate => 1D-myo-inositol 3-phosphate(2-) + phosphate | cytosol | 3.1.3.66 | CCO16_RS08750 | -
myo-Inositol-hexakisphosphate 6-phosphohydrolase | H2O + myo-inositol hexakisphosphate(12-) <=> myo-inositol 1,3,4,5,6-pentakisphosphate(10-) + phosphate | cytosol | - | CCO16_RS08675 or CCO16_RS07890 | -
ATP:1-phosphatidyl-1D-myo-inositol-4-phosphate 5-phosphotransferase | ATP + 1-phosphatidyl-1D-myo-inositol 4-phosphate(3-) <=> ADP + H+ + phosphatidylinositol 4,5-bisphosphate | cytosol | - | FOC43_RS05530 [WP_002778323.1] | -